Fatty acid biosynthesis (even-chain) in Homo sapiens
Subsystem of Generic genome-scale metabolic model of Homo sapiens (QuantitativeBiology/ai-hackathon-humangem), a genome-scale metabolic model of Homo sapiens. It holds 32 reactions and 6 genes.

reaction | equation | compartment | EC | gene rule | PMID
fatty-acid synthase system (acetyl-[ACP]) | acetyl-[ACP] + H+ + malonyl-[ACP] → [ACP] + acetoacetyl-[ACP] + CO2 | cytosol | 2.3.1.85, 2.3.1.179 | OXSM or FASN | 11750882, 4452359, 6137188, 7567999, 7834997, 8962082
(3R)-3-hydroxybutanoyl-[acyl-carrier protein]:NADP+ oxidoreductase | acetoacetyl-[ACP] + H+ + NADPH → (R)-3-hydroxybutanoyl-[ACP] + NADP+ | cytosol | 2.3.1.85, 2.3.1.86, 1.1.1.100 | FASN | 11750882, 4452359, 6137188, 7567999, 7834997, 8962082
(3R)-3-hydroxybutanoyl-[acyl-carrier-protein] hydro-lyase | (R)-3-hydroxybutanoyl-[ACP] → but-2-enoyl-[ACP] + H2O | cytosol | 2.3.1.85, 4.2.1.59 | FASN | 6137188, 8962082
butyryl-[acp]:NADP+ trans-2-oxidoreductase | but-2-enoyl-[ACP] + H+ + NADPH → butyryl-[ACP] + NADP+ | cytosol | 2.3.1.85, 1.3.1.39 | PECR or MECR or FASN | -
fatty-acid synthase system (butyryl-[ACP]) | butyryl-[ACP] + H+ + malonyl-[ACP] → [ACP] + 3-oxohexanoyl-[ACP] + CO2 | cytosol | 2.3.1.85, 2.3.1.41, 2.3.1.179 | OXSM or FASN | 11750882, 4452359, 6137188, 7567999, 7834997, 8962082
(3R)-3-hydroxyhexanoyl-[acyl-carrier-protein]:NADP+ oxidoreductase | 3-oxohexanoyl-[ACP] + H+ + NADPH → D-3-hydroxyhexanoyl-[ACP] + NADP+ | cytosol | 2.3.1.85, 2.3.1.86, 1.1.1.100 | FASN | 11750882, 4452359, 6137188, 7567999, 7834997, 8962082
(3R)-3-hydroxybutanoyl-[acyl-carrier-protein] hydro-lyase | D-3-hydroxyhexanoyl-[ACP] → (2E)-hexenoyl-[ACP] + H2O | cytosol | 2.3.1.85, 4.2.1.59 | FASN | 7567999
hexanoyl-[acp]:NADP+ trans-2-oxidoreductase | (2E)-hexenoyl-[ACP] + H+ + NADPH → hexanoyl-[ACP] + NADP+ | cytosol | 2.3.1.85, 1.3.1.39 | FASN | 7567999
fatty-acid synthase system (hexanoyl-[ACP]) | H+ + hexanoyl-[ACP] + malonyl-[ACP] → [ACP] + 3-oxooctanoyl-[ACP] + CO2 | cytosol | 2.3.1.85, 2.3.1.41, 2.3.1.179 | OXSM or FASN | 11750882, 4452359, 6137188, 7567999, 7834997, 8962082
(3R)-3-hydroxyoctanoyl-[acyl-carrier-protein]:NADP+ oxidoreductase | 3-oxooctanoyl-[ACP] + H+ + NADPH → (R)-3-hydroxyoctanoyl-[ACP] + NADP+ | cytosol | 2.3.1.85, 2.3.1.86, 1.1.1.100 | FASN | 11750882, 4452359, 6137188, 7567999, 7834997, 8962082
(3R)-3-hydroxyoctanoyl-[acyl-carrier-protein] hydro-lyase | (R)-3-hydroxyoctanoyl-[ACP] → (2E)-octenoyl-[ACP] + H2O | cytosol | 2.3.1.85, 4.2.1.59 | FASN | 7567999
octanoyl-[acp]:NADP+ trans-2-oxidoreductase | (2E)-octenoyl-[ACP] + H+ + NADPH → NADP+ + octanoyl-[ACP] | cytosol | 2.3.1.85, 1.3.1.39 | FASN | 7567999
fatty-acid synthase system (malonyl-[ACP]) | H+ + malonyl-[ACP] + octanoyl-[ACP] → [ACP] + 3-oxodecanoyl-[ACP] + CO2 | cytosol | 2.3.1.85, 2.3.1.41, 2.3.1.179 | OXSM or FASN | 11750882, 4452359, 6137188, 7567999, 7834997, 8962082
(3R)-3-hydroxydecanoyl-[acyl-carrier-protein]:NADP+ oxidoreductase | 3-oxodecanoyl-[ACP] + H+ + NADPH → (R)-3-hydroxydecanoyl-[ACP] + NADP+ | cytosol | 2.3.1.85, 2.3.1.86, 1.1.1.100 | FASN | 11750882, 4452359, 6137188, 7567999, 7834997, 8962082
(3R)-3-hydroxydecanoyl-[acyl-carrier-protein] hydro-lyase | (R)-3-hydroxydecanoyl-[ACP] → (2E)-decenoyl-[ACP] + H2O | cytosol | 2.3.1.85, 4.2.1.59 | FASN | 7567999
decanoyl-[acp]:NADP+ trans-2-oxidoreductase | (2E)-decenoyl-[ACP] + H+ + NADPH → decanoyl-[ACP] + NADP+ | cytosol | 2.3.1.85, 1.3.1.39 | FASN | 7567999
fatty-acid synthase system (decanoyl-[ACP]) | decanoyl-[ACP] + H+ + malonyl-[ACP] → [ACP] + 3-oxododecanoyl-[ACP] + CO2 | cytosol | 2.3.1.85, 2.3.1.41, 2.3.1.179 | OXSM or FASN | 11750882, 4452359, 6137188, 7567999, 7834997, 8962082
(3R)-3-hydroxydodecanoyl-[acyl-carrier-protein]:NADP+ oxidoreductase | 3-oxododecanoyl-[ACP] + H+ + NADPH → D-3-hydroxydodecanoyl-[ACP] + NADP+ | cytosol | 2.3.1.85, 2.3.1.86, 1.1.1.100 | FASN | 11750882, 4452359, 6137188, 7567999, 7834997, 8962082
(3R)-3-hydroxydodecanoyl-[acyl-carrier-protein] hydro-lyase | D-3-hydroxydodecanoyl-[ACP] → (2E)-dodecenoyl-[ACP] + H2O | cytosol | 2.3.1.85, 4.2.1.59 | FASN | 7567999
dodecanoyl-[acp]:NADP+ trans-2-oxidoreductase | (2E)-dodecenoyl-[ACP] + H+ + NADPH → dodecanoyl-[ACP] + NADP+ | cytosol | 2.3.1.85, 1.3.1.39 | FASN | 7567999
fatty-acid synthase system (dodecanoyl-[ACP]) | dodecanoyl-[ACP] + H+ + malonyl-[ACP] → [ACP] + 3-oxotetradecanoyl-[ACP] + CO2 | cytosol | 2.3.1.85, 2.3.1.41, 2.3.1.179 | OXSM or FASN | 11750882, 4452359, 6137188, 7567999, 7834997, 8962082
(3R)-3-hydroxytetradecanoyl-[acyl-carrier-protein]:NADP+ oxidoreductase | 3-oxotetradecanoyl-[ACP] + H+ + NADPH ⇌ HMA + NADP+ | cytosol | 2.3.1.85, 2.3.1.86, 1.1.1.100 | FASN | 11750882, 4452359, 6137188, 7567999, 7834997, 8962082
(3R)-3-hydroxytetradecanoyl-[acyl-carrier-protein] hydro-lyase | HMA → (2E)-tetradecenoyl-[ACP] + H2O | cytosol | 2.3.1.85, 4.2.1.59 | FASN | 7567999
tetradecanoyl-[acp]:NADP+ trans-2-oxidoreductase | (2E)-tetradecenoyl-[ACP] + H+ + NADPH → NADP+ + tetradecanoyl-[ACP] | cytosol | 2.3.1.85, 1.3.1.39 | FASN | 7567999
fatty-acid synthase system (malonyl-[ACP]) | H+ + malonyl-[ACP] + tetradecanoyl-[ACP] → [ACP] + 3-oxohexadecanoyl-[ACP] + CO2 | cytosol | 2.3.1.85, 2.3.1.41, 2.3.1.179 | OXSM or FASN | 11750882, 4452359, 6137188, 7567999, 7834997, 8962082
(3R)-3-hydroxypalmitoyl-[acyl-carrier-protein]:NADP+ oxidoreductase | 3-oxohexadecanoyl-[ACP] + H+ + NADPH → (R)-3-hydroxypalmitoyl-[ACP] + NADP+ | cytosol | 2.3.1.85, 2.3.1.86, 1.1.1.100 | FASN | 11750882, 4452359, 6137188, 7567999, 7834997, 8962082
(3R)-3-hydroxypalmitoyl-[acyl-carrier-protein] hydro-lyase | (R)-3-hydroxypalmitoyl-[ACP] → (2E)-hexadecenoyl-[ACP] + H2O | cytosol | 2.3.1.85, 4.2.1.59 | FASN | 7567999
hexadecanoyl-[acp]:NADP+ trans-2-oxidoreductase | (2E)-hexadecenoyl-[ACP] + H+ + NADPH → hexadecanoyl-[ACP] + NADP+ | cytosol | 2.3.1.85, 1.3.1.39 | FASN | 7567999
acetyl-CoA:carbon-dioxide ligase (ADP-forming) | acetyl-CoA + carboxybiotin-carboxyl-carrier → apoC-lys_btn + malonyl-CoA | mitochondria | 6.4.1.2 | ACACB | 10677481, 16721829, 17126822, 235695, 24055, 6116153, 6116159, 6116163, 6138355, 7732023, 9099716
MAR20112 | apoC-lys_btn + ATP + HCO3- → ADP + carboxybiotin-carboxyl-carrier + H+ + Pi | mitochondria | 6.4.1.2 | ACACB | 10677481, 16721829, 17126822, 235695, 24055, 6116153, 6116159, 6116163, 6138355, 7732023, 9099716
biotin-carboxyl-carrier-protein:carbon-dioxide ligase (ADP-forming) | apoC-lys_btn + ATP + HCO3- → ADP + carboxybiotin-carboxyl-carrier + H+ + Pi | cytosol | 6.3.4.14 | ACACA | -
carboxybiotin-carboxyl-carrier-protein:acetyl-CoA carboxytransferase | acetyl-CoA + carboxybiotin-carboxyl-carrier → apoC-lys_btn + malonyl-CoA | cytosol | 6.4.1.2 | ACACA | -

Genes: OXSM, FASN, PECR, MECR, ACACB, ACACA